Transport, Inner Membrane in an organism or community that the file does not name (part 1 of 2)
Subsystem of 997_or_mb1_mdr_rdr_dp_mb2_lib_bz_fix (JorgeAEP/JorgeEspejel_MasterThesis), a genome-scale metabolic model of an organism or community that the file does not name. It holds 270 reactions and 273 genes.
The model file names no subsystems; reactions are grouped by the subsystem or pathway that their identifiers have in BiGG, VMH, KEGG or MetaCyc, so a group may be only a fragment of its pathway.

1. 1,2 diacylglycerol transport via flipping (periplasm to cytoplasm, n-C12:0)
   1,2-Diacyl-sn-glycerol (didodecanoyl, n-C12:0) [periplasm] => 1,2-Diacyl-sn-glycerol (didodecanoyl, n-C12:0) [cytosol]

2. 1,2 diacylglycerol transport via flipping (periplasm to cytoplasm, n-C14:0)
   1,2-Diacyl-sn-glycerol (ditetradecanoyl, n-C14:0) [periplasm] => 1,2-Diacyl-sn-glycerol (ditetradecanoyl, n-C14:0) [cytosol]

3. 1,2 diacylglycerol transport via flipping (periplasm to cytoplasm, n-C14:1)
   1,2-Diacyl-sn-glycerol (ditetradec-7-enoyl, n-C14:1) [periplasm] => 1,2-Diacyl-sn-glycerol (ditetradec-7-enoyl, n-C14:1) [cytosol]

4. 1,2 diacylglycerol transport via flipping (periplasm to cytoplasm, n-C16:0)
   1,2-Diacyl-sn-glycerol (dihexadecanoyl, n-C16:0) [periplasm] => 1,2-Diacyl-sn-glycerol (dihexadecanoyl, n-C16:0) [cytosol]

5. 1,2 diacylglycerol transport via flipping (periplasm to cytoplasm, n-C16:1)
   1,2-Diacyl-sn-glycerol (dihexadec-9-enoyl, n-C16:1) [periplasm] => 1,2-Diacyl-sn-glycerol (dihexadec-9-enoyl, n-C16:1) [cytosol]

6. 1,2 diacylglycerol transport via flipping (periplasm to cytoplasm, n-C18:0)
   1,2-Diacyl-sn-glycerol (dioctadecanoyl, n-C18:0) [periplasm] => 1,2-Diacyl-sn-glycerol (dioctadecanoyl, n-C18:0) [cytosol]

7. 1,2 diacylglycerol transport via flipping (periplasm to cytoplasm, n-C18:1)
   1,2-Diacyl-sn-glycerol (dioctadec-11-enoyl, n-C18:1) [periplasm] => 1,2-Diacyl-sn-glycerol (dioctadec-11-enoyl, n-C18:1) [cytosol]

8. 2 5 diketo D gluconate transport via proton symport  reversible  periplasm
   2,5-diketo-D-gluconate [periplasm] + H+ [periplasm] => 2,5-diketo-D-gluconate [cytosol] + H+ [cytosol]

9. 2-Acyl-sn-glycero-3-phosphoethanolamine (n-C16:0) transporter via facilitated diffusion (periplasm)
   2-Acyl-sn-glycero-3-phosphoethanolamine (n-C16:0) [periplasm] => 2-Acyl-sn-glycero-3-phosphoethanolamine (n-C16:0) [cytosol]
   Genes: HOBPFJ_00009

10. 2-Acyl-sn-glycero-3-phosphoethanolamine (n-C16:1) transporter via facilitated diffusion (periplasm)
   2-Acyl-sn-glycero-3-phosphoethanolamine (n-C16:1) [periplasm] => 2-Acyl-sn-glycero-3-phosphoethanolamine (n-C16:1) [cytosol]
   Genes: HOBPFJ_00009

11. 2-Acyl-sn-glycero-3-phosphoethanolamine (n-C18:0) transporter via facilitated diffusion (periplasm)
   2-Acyl-sn-glycero-3-phosphoethanolamine (n-C18:0) [periplasm] => 2-Acyl-sn-glycero-3-phosphoethanolamine (n-C18:0) [cytosol]
   Genes: HOBPFJ_00009

12. 2-Acyl-sn-glycero-3-phosphoethanolamine (n-C18:1) transporter via facilitated diffusion (periplasm)
   2-Acyl-sn-glycero-3-phosphoethanolamine (n-C18:1) [periplasm] => 2-Acyl-sn-glycero-3-phosphoethanolamine (n-C18:1) [cytosol]
   Genes: HOBPFJ_00009

13. 2-Acyl-sn-glycero-3-phosphoglycerol (n-C12:0) transporter via facilitated diffusion (periplasm)
   2-Acyl-sn-glycero-3-phosphoglycerol (n-C12:0) [periplasm] => 2-Acyl-sn-glycero-3-phosphoglycerol (n-C12:0) [cytosol]

14. 2-Acyl-sn-glycero-3-phosphoglycerol (n-C14:0) transporter via facilitated diffusion (periplasm)
   2-Acyl-sn-glycero-3-phosphoglycerol (n-C14:0) [periplasm] => 2-Acyl-sn-glycero-3-phosphoglycerol (n-C14:0) [cytosol]

15. 2-Acyl-sn-glycero-3-phosphoglycerol (n-C14:1) transporter via facilitated diffusion (periplasm)
   2-Acyl-sn-glycero-3-phosphoglycerol (n-C14:1) [periplasm] => 2-Acyl-sn-glycero-3-phosphoglycerol (n-C14:1) [cytosol]

16. 2-Acyl-sn-glycero-3-phosphoglycerol (n-C16:0) transporter via facilitated diffusion (periplasm)
   2-Acyl-sn-glycero-3-phosphoglycerol (n-C16:0) [periplasm] => 2-Acyl-sn-glycero-3-phosphoglycerol (n-C16:0) [cytosol]
   Genes: HOBPFJ_00009

17. 2-Acyl-sn-glycero-3-phosphoglycerol (n-C16:1) transporter via facilitated diffusion (periplasm)
   2-Acyl-sn-glycero-3-phosphoglycerol (n-C16:1) [periplasm] => 2-Acyl-sn-glycero-3-phosphoglycerol (n-C16:1) [cytosol]
   Genes: HOBPFJ_00009

18. 2-Acyl-sn-glycero-3-phosphoglycerol (n-C18:0) transporter via facilitated diffusion (periplasm)
   2-Acyl-sn-glycero-3-phosphoglycerol (n-C18:0) [periplasm] => 2-Acyl-sn-glycero-3-phosphoglycerol (n-C18:0) [cytosol]
   Genes: HOBPFJ_00009

19. 2-Acyl-sn-glycero-3-phosphoglycerol (n-C18:1) transporter via facilitated diffusion (periplasm)
   2-Acyl-sn-glycero-3-phosphoglycerol (n-C18:1) [periplasm] => 2-Acyl-sn-glycero-3-phosphoglycerol (n-C18:1) [cytosol]
   Genes: HOBPFJ_00009

20. 2 ketogluconate transporter
   2-Dehydro-D-gluconate [periplasm] + H+ [periplasm] => 2-Dehydro-D-gluconate [cytosol] + H+ [cytosol]
   Genes: HOBPFJ_00726

21. DHCINM transport via diffusion   periplasm
   3,4-Dihydroxy-trans-cinnamate [periplasm] <=> 3,4-Dihydroxy-trans-cinnamate [cytosol]

22. Na+/Isovalerate symport (periplasm)
   3-Methylbutanoic acid [periplasm] + Sodium [periplasm] => 3-Methylbutanoic acid [cytosol] + Sodium [cytosol]

23. 3OXOADPt LPAREN pp RPAREN
   3-Oxoadipate [periplasm] + H+ [periplasm] => 3-Oxoadipate [cytosol] + H+ [cytosol]
   Genes: HOBPFJ_05145

24. 3,4DHBZ1t LPAREN pp RPAREN
   3,4-Dihydroxybenzoate [periplasm] + H+ [periplasm] => 3,4-Dihydroxybenzoate [cytosol] + H+ [cytosol]
   Genes: HOBPFJ_05139

25. 4 hydroxyphenylacetate transport in via proton symport periplasm
   4 Hydroxyphenylacetic acid C8H8O3 [periplasm] + H+ [periplasm] => 4 Hydroxyphenylacetic acid C8H8O3 [cytosol] + H+ [cytosol]
   Genes: HOBPFJ_00164

26. 4 Oxopentanoate transport via Na symport
   4 Oxopentanoate [periplasm] + Sodium [periplasm] => 4 Oxopentanoate [cytosol] + Sodium [cytosol]
   Genes: HOBPFJ_05565

27. 4-aminobutyrate transport in via proton symport (periplasm)
   4-Aminobutanoate [periplasm] + H+ [periplasm] => 4-Aminobutanoate [cytosol] + H+ [cytosol]
   Genes: HOBPFJ_00455

28. Acetoacetate transport via proton symport  (periplasm)
   Acetoacetate [periplasm] + H+ [periplasm] => Acetoacetate [cytosol] + H+ [cytosol]
   Genes: HOBPFJ_04490

29. N-Acetyl-D-glucosamine transport via PEP:Pyr PTS  (periplasm)
   N-Acetyl-D-glucosamine [periplasm] + Phosphoenolpyruvate [cytosol] => N-Acetyl-D-glucosamine 6-phosphate [cytosol] + Pyruvate [cytosol]
   Genes: HOBPFJ_04676 or (HOBPFJ_03494 and HOBPFJ_04676) or (HOBPFJ_02670 and HOBPFJ_03494 and HOBPFJ_04676)

30. Citrate transport via sodium symport  periplasm
   Cis-Aconitate [periplasm] + Sodium [periplasm] => Cis-Aconitate [cytosol] + Sodium [cytosol]
   Genes: HOBPFJ_05215 and HOBPFJ_05216 and HOBPFJ_05217

31. Na+/Acetate symport (periplasm)
   Acetate [periplasm] + Sodium [periplasm] => Acetate [cytosol] + Sodium [cytosol]
   Genes: HOBPFJ_05566

32. Acetate transport in via proton symport
   Acetate [periplasm] + 2 H+ [periplasm] => Acetate [cytosol] + 2 H+ [cytosol]
   Genes: HOBPFJ_02388

33. Adenine transport via proton symport (reversible) (periplasm)
   Adenine [periplasm] + H+ [periplasm] => Adenine [cytosol] + H+ [cytosol]
   Genes: HOBPFJ_02998

34. AEP transport via ABC system periplasm
   2-Aminoethylphosphonate [periplasm] + ATP [cytosol] + H2O [cytosol] => 2-Aminoethylphosphonate [cytosol] + ADP [cytosol] + H+ [cytosol] + Phosphate [cytosol]
   Genes: HOBPFJ_00569 or (HOBPFJ_03484 and HOBPFJ_03485 and HOBPFJ_03486)

35. Autoinducer-2 ABC transporter
   ATP [cytosol] + H2O [cytosol] + (2R,4S)-2-methyl-2,3,3,4-tetrahydroxytetrahydrofuran [periplasm] => ADP [cytosol] + H+ [cytosol] + (2R,4S)-2-methyl-2,3,3,4-tetrahydroxytetrahydrofuran [cytosol] + Phosphate [cytosol]
   Genes: HOBPFJ_01747

36. 2-oxoglutarate reversible transport via symport (periplasm)
   2-Oxoglutarate [periplasm] + H+ [periplasm] => 2-Oxoglutarate [cytosol] + H+ [cytosol]
   Genes: HOBPFJ_02602

37. D-alanyl-D-alanine (DalaDala) transport via ABC system (periplasm)
   D-Alanyl-D-alanine [periplasm] + ATP [cytosol] + H2O [cytosol] => ADP [cytosol] + D-Alanyl-D-alanine [cytosol] + H+ [cytosol] + Phosphate [cytosol]
   Genes: (HOBPFJ_05374 and HOBPFJ_05375) or (HOBPFJ_01432 and HOBPFJ_05373 and HOBPFJ_05375) or (HOBPFJ_05373 and HOBPFJ_05374 and HOBPFJ_05375) or (HOBPFJ_01429 and HOBPFJ_01432 and HOBPFJ_02268 and HOBPFJ_05375) or (HOBPFJ_04621 and HOBPFJ_04622 and HOBPFJ_04623 and HOBPFJ_04624 and HOBPFJ_04625) or (HOBPFJ_04621 and HOBPFJ_04622 and HOBPFJ_04623 and HOBPFJ_04624 and HOBPFJ_04627) or (HOBPFJ_04621 and HOBPFJ_04622 and HOBPFJ_04623 and HOBPFJ_04624 and HOBPFJ_04628)

38. Allantoin transport in via proton symport (periplasm)
   Allantoin [periplasm] + H+ [periplasm] => Allantoin [cytosol] + H+ [cytosol]
   Genes: HOBPFJ_02170 or HOBPFJ_02316

39. Ampicilin transport  periplasm
   Ampicillin [periplasm] => Ampicillin [cytosol]

40. Arsenite efflux via ATP hydrolysis (periplasm), EC 3.6.3.16
   Arsenite [cytosol] + ATP [cytosol] + H2O [cytosol] => ADP [cytosol] + Arsenite [periplasm] + H+ [cytosol] + Phosphate [cytosol]
   Genes: HOBPFJ_00918

41. Arsenate reversible transport via symport (periplasm)
   Arsenate [periplasm] + H+ [periplasm] => Arsenate [cytosol] + H+ [cytosol]
   Genes: HOBPFJ_02461 or HOBPFJ_05136

42. L-aspartate transport via ABC system (periplasm), EC 3.6.3.21
   L-Aspartate [periplasm] + ATP [cytosol] + H2O [cytosol] => ADP [cytosol] + L-Aspartate [cytosol] + H+ [cytosol] + Phosphate [cytosol]
   Genes: HOBPFJ_03402 or HOBPFJ_04166 or (HOBPFJ_03402 and HOBPFJ_04166) or (HOBPFJ_04788 and HOBPFJ_04789 and HOBPFJ_04790 and HOBPFJ_04791) or (HOBPFJ_04917 and HOBPFJ_04918 and HOBPFJ_04919 and HOBPFJ_04920)

43. L-aspartate uptake via facillitated diffusion
   L-Aspartate [periplasm] <=> L-Aspartate [cytosol]

44. L-aspartate transport in via proton symport (periplasm)
   L-Aspartate [periplasm] + H+ [periplasm] => L-Aspartate [cytosol] + H+ [cytosol]
   Genes: HOBPFJ_03912

45. Beta-alanine transport in via proton symport (periplasm)
   Beta-Alanine [periplasm] + H+ [periplasm] => Beta-Alanine [cytosol] + H+ [cytosol]
   Genes: HOBPFJ_00155 or HOBPFJ_04098

46. Bicarbonate transport via ABC system (periplasm)
   ATP [cytosol] + H2O [cytosol] + Bicarbonate [periplasm] => ADP [cytosol] + H+ [cytosol] + Bicarbonate [cytosol] + Phosphate [cytosol]
   Genes: HOBPFJ_00218

47. Transport of (r)-3-hydroxybutanoate [extraorganism-cytosol](passive)
   (R)-3-Hydroxybutanoate [periplasm] + H+ [periplasm] => (R)-3-Hydroxybutanoate [cytosol] + H+ [cytosol]
   Genes: HOBPFJ_01402

48. Butanesulfonate transport via ABC system (periplasm)
   ATP [cytosol] + Butanesulfonate [periplasm] + H2O [cytosol] => ADP [cytosol] + Butanesulfonate [cytosol] + H+ [cytosol] + Phosphate [cytosol]
   Genes: HOBPFJ_00218 or HOBPFJ_00219 or (HOBPFJ_00218 and HOBPFJ_00219) or (HOBPFJ_00218 and HOBPFJ_03950) or (HOBPFJ_03949 and HOBPFJ_03950) or (HOBPFJ_03530 and HOBPFJ_03531 and HOBPFJ_03533)

49. Catechol transport via diffusion   periplasm
   Catechol [periplasm] <=> Catechol [cytosol]

50. Cadmium (Cd+2) transport out via proton antiport (periplasm)
   Cadmium [cytosol] + H+ [periplasm] + Potassium [periplasm] => Cadmium [periplasm] + H+ [cytosol] + Potassium [cytosol]
   Genes: HOBPFJ_04021

51. L-Cysteinylglycine (Cys-Gly) transport via ABC system (periplasm)
   ATP [cytosol] + Cys Gly [periplasm] + H2O [cytosol] => ADP [cytosol] + Cys Gly [cytosol] + H+ [cytosol] + Phosphate [cytosol]
   Genes: (HOBPFJ_01432 and HOBPFJ_05373 and HOBPFJ_05375) or (HOBPFJ_01429 and HOBPFJ_01432 and HOBPFJ_02268 and HOBPFJ_05375) or (HOBPFJ_04621 and HOBPFJ_04622 and HOBPFJ_04623 and HOBPFJ_04624 and HOBPFJ_04625) or (HOBPFJ_04621 and HOBPFJ_04622 and HOBPFJ_04623 and HOBPFJ_04624 and HOBPFJ_04627) or (HOBPFJ_04621 and HOBPFJ_04622 and HOBPFJ_04623 and HOBPFJ_04624 and HOBPFJ_04628)

52. Cinnamic acid transport  diffusion  periplasm
   Trans-Cinnamate [cytosol] <=> Trans-Cinnamate [periplasm]

53. Citrate transport via sodium symport  periplasm
   Citrate [periplasm] + Sodium [periplasm] => Citrate [cytosol] + Sodium [cytosol]
   Genes: HOBPFJ_05215 and HOBPFJ_05216 and HOBPFJ_05217

54. Citrate proton symport periplasm
   Citrate [periplasm] + H+ [periplasm] => Citrate [cytosol] + H+ [cytosol]
   Genes: HOBPFJ_02012 or HOBPFJ_03922 or HOBPFJ_05255

55. Chloramphenicol transport via diffusion  periplasm to cytosol
   Chloramphenicol [periplasm] => Chloramphenicol [cytosol]

56. CO2 transporter via diffusion (periplasm)
   CO2 [periplasm] <=> CO2 [cytosol]
   Genes: none (spontaneous)

57. Cobalt transport out via proton antiporter (periplasm)
   Co2+ [cytosol] + H+ [periplasm] + Potassium [periplasm] => Co2+ [periplasm] + H+ [cytosol] + Potassium [cytosol]
   Genes: HOBPFJ_04021

58. Conyferyl alcohol transport via diffusion   periplasm
   Coniferol [periplasm] <=> Coniferol [cytosol]

59. L-carnitine transport via ABC system (periplasm)
   ATP [cytosol] + L-Carnitine [periplasm] + H2O [cytosol] => ADP [cytosol] + L-Carnitine [cytosol] + H+ [cytosol] + Phosphate [cytosol]
   Genes: (HOBPFJ_04150 and HOBPFJ_04151) or (HOBPFJ_03344 and HOBPFJ_03352 and HOBPFJ_03353) or (HOBPFJ_04149 and HOBPFJ_04150 and HOBPFJ_04151) or (HOBPFJ_04615 and HOBPFJ_04616 and HOBPFJ_04617) or (HOBPFJ_04615 and HOBPFJ_04617 and HOBPFJ_04618)

60. L-carnitine outward transport (H+ antiport)
   L-Carnitine [periplasm] + H+ [periplasm] => L-Carnitine [cytosol] + H+ [cytosol]
   Genes: HOBPFJ_01277 or HOBPFJ_03724

61. Cretinine transport via proton symport  reversible  periplasm
   Creatinine [periplasm] + H+ [periplasm] => Creatinine [cytosol] + H+ [cytosol]

62. Crotonobetaine transport via ABC system (periplasm)
   ATP [cytosol] + Crotonobetaine [periplasm] + H2O [cytosol] => ADP [cytosol] + Crotonobetaine [cytosol] + H+ [cytosol] + Phosphate [cytosol]
   Genes: (HOBPFJ_04150 and HOBPFJ_04151) or (HOBPFJ_04149 and HOBPFJ_04150 and HOBPFJ_04151)

63. Cronobetaine outward transport (H+ antiport)
   Crotonobetaine [periplasm] + H+ [periplasm] <=> Crotonobetaine [cytosol] + H+ [cytosol]
   Genes: HOBPFJ_01277 or HOBPFJ_03724

64. Copper transport via ABC system (periplasm), EC 3.6.3.4
   ATP [cytosol] + Copper [periplasm] + H2O [cytosol] => ADP [cytosol] + Copper [cytosol] + H+ [cytosol] + Phosphate [cytosol]
   Genes: HOBPFJ_02228

65. Cyanate transport via proton symport  periplasm
   Hydrogen cyanide [periplasm] + H+ [periplasm] => Hydrogen cyanide [cytosol] + H+ [cytosol]
   Genes: HOBPFJ_04013 or HOBPFJ_04794

66. D-alanine transport via ABC peptide transporter
   D-Alanine [periplasm] + ATP [cytosol] + H2O [cytosol] => ADP [cytosol] + D-Alanine [cytosol] + H+ [cytosol] + Phosphate [cytosol]
   Genes: HOBPFJ_04355 and HOBPFJ_04356 and HOBPFJ_04357 and HOBPFJ_04358 and HOBPFJ_04359

67. D-alanine transport in via proton symport (periplasm)
   D-Alanine [periplasm] + H+ [periplasm] => D-Alanine [cytosol] + H+ [cytosol]
   Genes: HOBPFJ_00155

68. 1-deoxy-d-xyluose transport
   1-deoxy-D-xylulose [periplasm] + H+ [periplasm] => 1-deoxy-D-xylulose [cytosol] + H+ [cytosol]

69. D-lactate transport via proton symport (periplasm)
   H+ [periplasm] + D-Lactate [periplasm] => H+ [cytosol] + D-Lactate [cytosol]
   Genes: HOBPFJ_02936

70. Ethanolamine transport in via proton symport
   Ethanolamine [periplasm] + H+ [periplasm] => Ethanolamine [cytosol] + H+ [cytosol]
   Genes: HOBPFJ_03081

71. Ethanesulfonate transport via ABC system (periplasm)
   ATP [cytosol] + Ethanesulfonate [periplasm] + H2O [cytosol] => ADP [cytosol] + Ethanesulfonate [cytosol] + H+ [cytosol] + Phosphate [cytosol]
   Genes: HOBPFJ_00218 or HOBPFJ_00219 or (HOBPFJ_00218 and HOBPFJ_03950) or (HOBPFJ_03949 and HOBPFJ_03950) or (HOBPFJ_03530 and HOBPFJ_03531 and HOBPFJ_03533)

72. Ethanol reversible transport via diffusion (periplasm)
   Ethanol [periplasm] <=> Ethanol [cytosol]
   Genes: none (spontaneous)

73. Fatty-acid--CoA ligase (butanoate transport via vectoral Co-A coupling)
   ATP [cytosol] + Butyrate (n-C4:0) [periplasm] + Coenzyme A [cytosol] + H+ [periplasm] => AMP [cytosol] + Butanoyl-CoA [cytosol] + H+ [cytosol] + Diphosphate [cytosol]

74. Fatty-acid--CoA ligase (pentanoate / valerate transport via vectoral Co-A coupling)
   ATP [cytosol] + Coenzyme A [cytosol] + H+ [periplasm] + Pentanoate [periplasm] => AMP [cytosol] + H+ [cytosol] + Diphosphate [cytosol] + Pentanoyl-CoA [cytosol]
   Genes: HOBPFJ_01256 or HOBPFJ_02487 or HOBPFJ_02488

75. Formaldehyde transport via diffusion (periplasm)
   Formaldehyde [periplasm] <=> Formaldehyde [cytosol]
   Genes: none (spontaneous)

76. Ferribactin  ABC system  cytoplasm to periplasm
   ATP [cytosol] + Ferribactin Pputida KT2440 specific [cytosol] + H2O [cytosol] => ADP [cytosol] + Ferribactin Pputida KT2440 specific [periplasm] + H+ [cytosol] + Phosphate [cytosol]
   Genes: HOBPFJ_01493

77. Iron (III) transport via ABC system (GTP) (periplasm)
   Iron (Fe3+) [periplasm] + GTP [cytosol] + H2O [cytosol] => Iron (Fe3+) [cytosol] + GDP [cytosol] + H+ [cytosol] + Phosphate [cytosol]
   Genes: HOBPFJ_04522

78. Enterochelin transport (secretion)
   Enterochelin [cytosol] + H+ [periplasm] => Enterochelin [periplasm] + H+ [cytosol]
   Genes: HOBPFJ_02993

79. Formamide transport
   Formamide [cytosol] <=> Formamide [periplasm]

80. Fructose transport via PEP:Pyr PTS (f6p generating) (periplasm)
   D-Fructose [periplasm] + Phosphoenolpyruvate [cytosol] => D-Fructose 6-phosphate [cytosol] + Pyruvate [cytosol]
   Genes: HOBPFJ_04676 or (HOBPFJ_03494 and HOBPFJ_04676)

81. D-fructose transport via PEP:Pyr PTS (periplasm)
   D-Fructose [periplasm] + Phosphoenolpyruvate [cytosol] => D-Fructose 1-phosphate [cytosol] + Pyruvate [cytosol]
   Genes: HOBPFJ_04676 or (HOBPFJ_03494 and HOBPFJ_04676) or (HOBPFJ_04601 and HOBPFJ_04603)

82. Fumarate transport via proton symport (2 H) (periplasm)
   Fumarate [periplasm] + 2 H+ [periplasm] => Fumarate [cytosol] + 2 H+ [cytosol]
   Genes: HOBPFJ_02388

83. Succinate:fumarate antiporter (periplasm)
   Fumarate [periplasm] + Succinate [cytosol] <=> Fumarate [cytosol] + Succinate [periplasm]

84. Succinate transport via diffusion in (periplasm)
   Succinate [periplasm] <=> Succinate [cytosol]

85. Succinate:malate antiporter (periplasm)
   L-Malate [periplasm] + Succinate [cytosol] <=> L-Malate [cytosol] + Succinate [periplasm]

86. Succinate transport via proton symport (2 H) (periplasm)
   2 H+ [periplasm] + Succinate [periplasm] => 2 H+ [cytosol] + Succinate [cytosol]
   Genes: HOBPFJ_01332 or HOBPFJ_02388

87. Sn-glycerol-3-phosphocholine transport via ABC system (periplasm)
   ATP [cytosol] + Sn-Glycero-3-phosphocholine [periplasm] + H2O [cytosol] => ADP [cytosol] + Sn-Glycero-3-phosphocholine [cytosol] + H+ [cytosol] + Phosphate [cytosol]
   Genes: HOBPFJ_00531 or HOBPFJ_00569 or HOBPFJ_00749

88. Sn-glycerol-3-phosphoethanolamine transport via ABC system (periplasm)
   ATP [cytosol] + Sn-Glycero-3-phosphoethanolamine [periplasm] + H2O [cytosol] => ADP [cytosol] + Sn-Glycero-3-phosphoethanolamine [cytosol] + H+ [cytosol] + Phosphate [cytosol]
   Genes: HOBPFJ_00531 or HOBPFJ_00569 or HOBPFJ_00749

89. Sn-glycerol-3-phosphoglycerol transport via ABC system (periplasm)
   ATP [cytosol] + Glycerophosphoglycerol [periplasm] + H2O [cytosol] => ADP [cytosol] + Glycerophosphoglycerol [cytosol] + H+ [cytosol] + Phosphate [cytosol]
   Genes: HOBPFJ_00531 or HOBPFJ_00569 or HOBPFJ_00749

90. Sn-glycerol-3-phosphoethanolamine transport via ABC system (periplasm)
   ATP [cytosol] + Sn-Glycero-3-phospho-1-inositol [periplasm] + H2O [cytosol] => ADP [cytosol] + Sn-Glycero-3-phospho-1-inositol [cytosol] + H+ [cytosol] + Phosphate [cytosol]
   Genes: HOBPFJ_00531 or HOBPFJ_00569 or HOBPFJ_00749

91. D-galactonate transport via proton symport (periplasm)
   D-Galactonate [periplasm] + H+ [periplasm] => D-Galactonate [cytosol] + H+ [cytosol]
   Genes: HOBPFJ_03851

92. D-galactarte transport via proton symport, reversible (periplasm)
   D-Galactarate [periplasm] + H+ [periplasm] => D-Galactarate [cytosol] + H+ [cytosol]
   Genes: HOBPFJ_01910 or HOBPFJ_04652

93. D-galacturonate transport via proton symport, reversible (periplasm)
   D-Galacturonate [periplasm] + H+ [periplasm] => D-Galacturonate [cytosol] + H+ [cytosol]
   Genes: HOBPFJ_01275 or HOBPFJ_03006 or HOBPFJ_05129 or (HOBPFJ_00321 and HOBPFJ_00322 and HOBPFJ_00323)

94. D-galactose transport via ABC system (periplasm), EC 3.6.3.17
   ATP [cytosol] + D-Galactose [periplasm] + H2O [cytosol] => ADP [cytosol] + D-Galactose [cytosol] + H+ [cytosol] + Phosphate [cytosol]
   Genes: HOBPFJ_00620 or HOBPFJ_01747 or (HOBPFJ_00620 and HOBPFJ_00621) or (HOBPFJ_00620 and HOBPFJ_01747)

95. D-gluconate transport via proton symport, reversible (periplasm)
   D-Gluconate [periplasm] + H+ [periplasm] => D-Gluconate [cytosol] + H+ [cytosol]
   Genes: HOBPFJ_02473

96. D-glucarate transport via proton symport, reversible (periplasm)
   D-Glucarate [periplasm] + H+ [periplasm] => D-Glucarate [cytosol] + H+ [cytosol]
   Genes: HOBPFJ_01910 or HOBPFJ_04652

97. D-glucuronate transport via proton symport, reversible (periplasm)
   D-Glucuronate [periplasm] + H+ [periplasm] => D-Glucuronate [cytosol] + H+ [cytosol]
   Genes: HOBPFJ_01275 or HOBPFJ_03006 or HOBPFJ_05129 or (HOBPFJ_00321 and HOBPFJ_00322 and HOBPFJ_00323)

98. D-glucose transport via ABC system (periplasm), EC 3.6.3.17
   ATP [cytosol] + D-Glucose [periplasm] + H2O [cytosol] => ADP [cytosol] + D-Glucose [cytosol] + H+ [cytosol] + Phosphate [cytosol]
   Genes: HOBPFJ_00620 or (HOBPFJ_00620 and HOBPFJ_00621) or (HOBPFJ_02500 and HOBPFJ_02501 and HOBPFJ_02502 and HOBPFJ_02503)

99. D-glucose transport via PEP:Pyr PTS (periplasm)
   D-Glucose [periplasm] + Phosphoenolpyruvate [cytosol] => D-Glucose 6-phosphate [cytosol] + Pyruvate [cytosol]
   Genes: HOBPFJ_04676 or (HOBPFJ_03494 and HOBPFJ_04676)

100. D-glucose transport in via proton symport (periplasm)
   D-Glucose [periplasm] + H+ [periplasm] => D-Glucose [cytosol] + H+ [cytosol]
   Genes: HOBPFJ_02479

101. L-glutamine transport via ABC system (periplasm), EC 3.6.3.21
   ATP [cytosol] + L-Glutamine [periplasm] + H2O [cytosol] => ADP [cytosol] + L-Glutamine [cytosol] + H+ [cytosol] + Phosphate [cytosol]
   Genes: (HOBPFJ_00167 and HOBPFJ_00168) or (HOBPFJ_00168 and HOBPFJ_04165) or (HOBPFJ_00168 and HOBPFJ_01413 and HOBPFJ_04163) or (HOBPFJ_00168 and HOBPFJ_04163 and HOBPFJ_04165)

102. Glutarate reversible transport via symport  periplasm
   Glutarate [periplasm] + H+ [periplasm] => Glutarate [cytosol] + H+ [cytosol]
   Genes: HOBPFJ_02602

103. L-glutamate transport via ABC system (periplasm), EC 3.6.3.21
   ATP [cytosol] + L-Glutamate [periplasm] + H2O [cytosol] => ADP [cytosol] + L-Glutamate [cytosol] + H+ [cytosol] + Phosphate [cytosol]
   Genes: HOBPFJ_03402 or HOBPFJ_04166 or (HOBPFJ_03402 and HOBPFJ_04166) or (HOBPFJ_04788 and HOBPFJ_04789 and HOBPFJ_04790 and HOBPFJ_04791) or (HOBPFJ_04917 and HOBPFJ_04918 and HOBPFJ_04919 and HOBPFJ_04920)

104. L-glutamate transport via proton symport, reversible (periplasm)
   L-Glutamate [periplasm] + H+ [periplasm] => L-Glutamate [cytosol] + H+ [cytosol]
   Genes: HOBPFJ_03912

105. Glyceraldehyde facilitated diffusion (periplasm)
   D-Glyceraldehyde [periplasm] <=> D-Glyceraldehyde [cytosol]
   Genes: HOBPFJ_04925

106. Sn-Glycerol 2-phosphate transport via ABC system (periplasm)
   ATP [cytosol] + Glycerol 2-phosphate [periplasm] + H2O [cytosol] => ADP [cytosol] + Glycerol 2-phosphate [cytosol] + H+ [cytosol] + Phosphate [cytosol]
   Genes: HOBPFJ_00531 or HOBPFJ_00749

107. Sn-Glycerol 3-phosphate transport via ABC system (periplasm), EC 3.6.3.20
   ATP [cytosol] + Glycerol 3-phosphate [periplasm] + H2O [cytosol] => ADP [cytosol] + Glycerol 3-phosphate [cytosol] + H+ [cytosol] + Phosphate [cytosol]
   Genes: HOBPFJ_00531 or HOBPFJ_00569 or HOBPFJ_00749

108. Glycerol-3-phosphate : phosphate antiporter (periplasm)
   Glycerol 3-phosphate [periplasm] + Phosphate [cytosol] => Glycerol 3-phosphate [cytosol] + Phosphate [periplasm]
   Genes: HOBPFJ_03561

109. D-glycerate transport via proton symport, reversible (periplasm)
   (R)-Glycerate [periplasm] + H+ [periplasm] => (R)-Glycerate [cytosol] + H+ [cytosol]
   Genes: HOBPFJ_04652

110. Glycolate transport via proton symport, reversible (periplasm)
   Glycolate [periplasm] + H+ [periplasm] => Glycolate [cytosol] + H+ [cytosol]
   Genes: HOBPFJ_02936

111. Glycolate transport via sodium symport (periplasm)
   Glycolate [periplasm] + Sodium [periplasm] => Glycolate [cytosol] + Sodium [cytosol]
   Genes: HOBPFJ_05566

112. Glycerol transport via channel (periplasm)
   Glycerol [cytosol] <=> Glycerol [periplasm]
   Genes: HOBPFJ_04925 (can also be spontaneous)

113. Glycine transport in via proton symport (periplasm)
   Glycine [periplasm] + H+ [periplasm] => Glycine [cytosol] + H+ [cytosol]
   Genes: HOBPFJ_00155

114. Glycine transport in via sodium symport (periplasm)
   Glycine [periplasm] + Sodium [periplasm] => Glycine [cytosol] + Sodium [cytosol]
   Genes: HOBPFJ_03734

115. Guanosine transport out via proton antiport (periplasm)
   Guanosine [cytosol] + H+ [periplasm] => Guanosine [periplasm] + H+ [cytosol]
   Genes: HOBPFJ_01918

116. Reduced glutathione via ABC system (periplasm)
   ATP [cytosol] + Reduced glutathione [periplasm] + H2O [cytosol] => ADP [cytosol] + Reduced glutathione [cytosol] + H+ [cytosol] + Phosphate [cytosol]
   Genes: (HOBPFJ_01429 and HOBPFJ_02265 and HOBPFJ_05377) or (HOBPFJ_01429 and HOBPFJ_02265 and HOBPFJ_05374 and HOBPFJ_05377)

117. Guanine transport in via proton symport (periplasm)
   Guanine [periplasm] + H+ [periplasm] => Guanine [cytosol] + H+ [cytosol]
   Genes: HOBPFJ_02017

118. Guanine transport via diffusion (periplasm)
   Guanine [periplasm] <=> Guanine [cytosol]
   Genes: HOBPFJ_04467

119. H2O transport via diffusion (periplasm)
   H2O [periplasm] <=> H2O [cytosol]
   Genes: HOBPFJ_02198 (can also be spontaneous)

120. Hydrogen transport diffusion (periplasm)
   Hydrogen [periplasm] <=> Hydrogen [cytosol]
   Genes: none (spontaneous)

121. S 3 Hydroxyacetylthio acid transport diffusion C40   periplasm
   3 Hydroxy 4 acetylthiobutanoic acid [periplasm] <=> 3 Hydroxy 4 acetylthiobutanoic acid [cytosol]

122. 3-hydroxycinnamic acid transport via proton symport, reversible (periplasm)
   3-hydroxycinnamic acid [periplasm] + H+ [periplasm] => 3-hydroxycinnamic acid [cytosol] + H+ [cytosol]
   Genes: HOBPFJ_00199 or HOBPFJ_01687

123. L-histidine transport via ABC system (periplasm), EC 3.6.3.21
   ATP [cytosol] + H2O [cytosol] + L-Histidine [periplasm] => ADP [cytosol] + H+ [cytosol] + L-Histidine [cytosol] + Phosphate [cytosol]
   Genes: HOBPFJ_01734 or (HOBPFJ_04756 and HOBPFJ_05088 and HOBPFJ_05090) or (HOBPFJ_04756 and HOBPFJ_05088 and HOBPFJ_05090 and HOBPFJ_05091) or (HOBPFJ_04788 and HOBPFJ_04789 and HOBPFJ_04790 and HOBPFJ_04791)

124. L-histidine reversible transport via proton symport (periplasm)
   H+ [periplasm] + L-Histidine [periplasm] => H+ [cytosol] + L-Histidine [cytosol]
   Genes: HOBPFJ_02519 or HOBPFJ_02849

125. L-homoserineserine efflux via proton symport
   H+ [periplasm] + L-Homoserine [cytosol] => H+ [cytosol] + L-Homoserine [periplasm]
   Genes: HOBPFJ_00255 or HOBPFJ_03584

126. 3-(3-hydroxyphenyl)propionate transport via proton symport, reversible (periplasm)
   3-(3-hydroxy-phenyl)propionate [periplasm] + H+ [periplasm] => 3-(3-hydroxy-phenyl)propionate [cytosol] + H+ [cytosol]
   Genes: HOBPFJ_00199 or HOBPFJ_01687

127. Hypoxanthine transport in via proton symport (periplasm)
   H+ [periplasm] + Hypoxanthine [periplasm] => H+ [cytosol] + Hypoxanthine [cytosol]
   Genes: HOBPFJ_02017

128. Citrate transport via sodium symport  periplasm
   Isocitrate [periplasm] + Sodium [periplasm] => Isocitrate [cytosol] + Sodium [cytosol]
   Genes: HOBPFJ_05215 and HOBPFJ_05216 and HOBPFJ_05217

129. Isocitrate transport in via proton symport
   H+ [periplasm] + Isocitrate [periplasm] => H+ [cytosol] + Isocitrate [cytosol]
   Genes: HOBPFJ_02012 or HOBPFJ_03922

130. L-isoleucine transport via ABC system (periplasm)
   ATP [cytosol] + H2O [cytosol] + L-Isoleucine [periplasm] => ADP [cytosol] + H+ [cytosol] + L-Isoleucine [cytosol] + Phosphate [cytosol]
   Genes: HOBPFJ_01636 or (HOBPFJ_01636 and HOBPFJ_01732) or (HOBPFJ_01632 and HOBPFJ_01634 and HOBPFJ_01636 and HOBPFJ_01732) or (HOBPFJ_01635 and HOBPFJ_01636 and HOBPFJ_01733 and HOBPFJ_01735) or (HOBPFJ_01636 and HOBPFJ_01732 and HOBPFJ_01733 and HOBPFJ_01735) or (HOBPFJ_04788 and HOBPFJ_04789 and HOBPFJ_04790 and HOBPFJ_04791) or (HOBPFJ_04355 and HOBPFJ_04356 and HOBPFJ_04357 and HOBPFJ_04358 and HOBPFJ_04359) or (HOBPFJ_05120 and HOBPFJ_05121 and HOBPFJ_05122 and HOBPFJ_05123 and HOBPFJ_05124)

131. L-isoleucine reversible transport via proton symport (periplasm)
   H+ [periplasm] + L-Isoleucine [periplasm] => H+ [cytosol] + L-Isoleucine [cytosol]
   Genes: HOBPFJ_05577

132. Indole transport via proton symport, irreversible (periplasm)
   H+ [periplasm] + Indole [periplasm] => H+ [cytosol] + Indole [cytosol]
   Genes: HOBPFJ_00734 or HOBPFJ_00756 or (HOBPFJ_00733 and HOBPFJ_00734) or (HOBPFJ_00734 and HOBPFJ_04294) or (HOBPFJ_00733 and HOBPFJ_00734 and HOBPFJ_04294)

133. Inosine transport out via proton antiport (perisplasm)
   H+ [periplasm] + Inosine [cytosol] => H+ [cytosol] + Inosine [periplasm]
   Genes: HOBPFJ_01918

134. Isethionate transport via ABC system (periplasm)
   ATP [cytosol] + H2O [cytosol] + Isethionic acid [periplasm] => ADP [cytosol] + H+ [cytosol] + Isethionic acid [cytosol] + Phosphate [cytosol]
   Genes: HOBPFJ_00218 or HOBPFJ_00219 or (HOBPFJ_00218 and HOBPFJ_00219) or (HOBPFJ_00218 and HOBPFJ_03950) or (HOBPFJ_03949 and HOBPFJ_03950) or (HOBPFJ_03530 and HOBPFJ_03531 and HOBPFJ_03533)

135. KDO(2)-lipid IV A transport via ABC system (periplasm)
   ATP [cytosol] + H2O [cytosol] + KDO(2)-lipid IV(A) [cytosol] => ADP [cytosol] + H+ [cytosol] + KDO(2)-lipid IV(A) [periplasm] + Phosphate [cytosol]
   Genes: HOBPFJ_02197 or HOBPFJ_05312

136. L-cysteate transport via ABC system (periplasm)
   L-Cysteate [periplasm] + ATP [cytosol] + H2O [cytosol] => L-Cysteate [cytosol] + ADP [cytosol] + H+ [cytosol] + Phosphate [cytosol]
   Genes: HOBPFJ_03949 and HOBPFJ_03950

137. L-leucine transport via ABC system (periplasm)
   ATP [cytosol] + H2O [cytosol] + L-Leucine [periplasm] => ADP [cytosol] + H+ [cytosol] + L-Leucine [cytosol] + Phosphate [cytosol]
   Genes: HOBPFJ_01636 or HOBPFJ_01734 or (HOBPFJ_01636 and HOBPFJ_01732) or (HOBPFJ_01632 and HOBPFJ_01634 and HOBPFJ_01636 and HOBPFJ_01732) or (HOBPFJ_01635 and HOBPFJ_01636 and HOBPFJ_01733 and HOBPFJ_01735) or (HOBPFJ_01636 and HOBPFJ_01732 and HOBPFJ_01733 and HOBPFJ_01735) or (HOBPFJ_04788 and HOBPFJ_04789 and HOBPFJ_04790 and HOBPFJ_04791) or (HOBPFJ_04355 and HOBPFJ_04356 and HOBPFJ_04357 and HOBPFJ_04358 and HOBPFJ_04359) or (HOBPFJ_05120 and HOBPFJ_05121 and HOBPFJ_05122 and HOBPFJ_05123 and HOBPFJ_05124)

138. L-leucine reversible transport via proton symport (periplasm)
   H+ [periplasm] + L-Leucine [periplasm] => H+ [cytosol] + L-Leucine [cytosol]
   Genes: HOBPFJ_05577

139. L-lactate reversible transport via proton symport (periplasm)
   H+ [periplasm] + L-Lactate [periplasm] => H+ [cytosol] + L-Lactate [cytosol]
   Genes: HOBPFJ_02936

140. Maltohexaose transport via ABC system (periplasm)
   ATP [cytosol] + H2O [cytosol] + Maltohexaose [periplasm] => ADP [cytosol] + H+ [cytosol] + Maltohexaose [cytosol] + Phosphate [cytosol]
   Genes: HOBPFJ_00749

141. Maltose transport via ABC system (periplasm), EC 3.6.3.19
   ATP [cytosol] + H2O [cytosol] + Maltose [periplasm] => ADP [cytosol] + H+ [cytosol] + Maltose [cytosol] + Phosphate [cytosol]
   Genes: HOBPFJ_00749

142. Maltose transport via PEP:Pyr PTS (periplasm)
   Maltose [periplasm] + Phosphoenolpyruvate [cytosol] => Maltose 6'-phosphate [cytosol] + Pyruvate [cytosol]
   Genes: HOBPFJ_04676 or (HOBPFJ_03494 and HOBPFJ_04676)

143. Malate transport via proton symport (2 H) (periplasm)
   2 H+ [periplasm] + L-Malate [periplasm] => 2 H+ [cytosol] + L-Malate [cytosol]
   Genes: HOBPFJ_01332 or HOBPFJ_02388

144. D-mannose transport via PEP:Pyr PTS (periplasm)
   D-Mannose [periplasm] + Phosphoenolpyruvate [cytosol] => D-Mannose 6-phosphate [cytosol] + Pyruvate [cytosol]
   Genes: HOBPFJ_04676 or (HOBPFJ_03494 and HOBPFJ_04676)

145. Cytosine transport in via proton symport  periplasm
   5-Methylcytosine [periplasm] + H+ [periplasm] => 5-Methylcytosine [cytosol] + H+ [cytosol]